Transport in an organism or community that the file does not name (part 70 of 78)
Subsystem of HepG2_ecModel_batch (SysBioChalmers/EnzymeConstrained_humanModels), a genome-scale metabolic model of an organism or community that the file does not name. It holds 16366 reactions and 2061 genes.
The model file names no subsystems; reactions are grouped by the subsystem or pathway that their identifiers have in BiGG, VMH, KEGG or MetaCyc, so a group may be only a fragment of its pathway.

reaction | equation | compartment | EC | gene rule | PMID
HMR_0405_REVNo6: (reversible) (No6) | 0.00957854 prot_Q9ULC5 [extracellular] + pmet_HMR_0405_REV [cytosol] => AMP [cytosol] + dihomo-gamma-linolenoyl-CoA [cytosol] + PPi [cytosol] | several | - | - | -
HMR_0409_REVNo1: (reversible) (No1) | 0.00957854 prot_O60488 [extracellular] + pmet_HMR_0409_REV [cytosol] => AMP [cytosol] + arachidonyl-CoA [cytosol] + PPi [cytosol] | several | - | - | -
HMR_0409_REVNo2: (reversible) (No2) | 0.00957854 prot_O95573 [extracellular] + pmet_HMR_0409_REV [cytosol] => AMP [cytosol] + arachidonyl-CoA [cytosol] + PPi [cytosol] | several | - | - | -
HMR_0409_REVNo3: (reversible) (No3) | 0.00957854 prot_O14975 [extracellular] + pmet_HMR_0409_REV [cytosol] => AMP [cytosol] + arachidonyl-CoA [cytosol] + PPi [cytosol] | several | - | - | -
HMR_0409_REVNo4: (reversible) (No4) | 0.00957854 prot_P33121 [extracellular] + pmet_HMR_0409_REV [cytosol] => AMP [cytosol] + arachidonyl-CoA [cytosol] + PPi [cytosol] | several | - | - | -
HMR_0409_REVNo5: (reversible) (No5) | 0.00957854 prot_Q9UKU0 [extracellular] + pmet_HMR_0409_REV [cytosol] => AMP [cytosol] + arachidonyl-CoA [cytosol] + PPi [cytosol] | several | - | - | -
HMR_0409_REVNo6: (reversible) (No6) | 0.00957854 prot_Q9ULC5 [extracellular] + pmet_HMR_0409_REV [cytosol] => AMP [cytosol] + arachidonyl-CoA [cytosol] + PPi [cytosol] | several | - | - | -
HMR_0413_REVNo1: (reversible) (No1) | 0.00957854 prot_O60488 [extracellular] + pmet_HMR_0413_REV [cytosol] => (7Z,10Z,13Z,16Z)-docosatetraenoyl-CoA [cytosol] + AMP [cytosol] + PPi [cytosol] | several | - | - | -
HMR_0413_REVNo2: (reversible) (No2) | 0.00957854 prot_O95573 [extracellular] + pmet_HMR_0413_REV [cytosol] => (7Z,10Z,13Z,16Z)-docosatetraenoyl-CoA [cytosol] + AMP [cytosol] + PPi [cytosol] | several | - | - | -
HMR_0413_REVNo3: (reversible) (No3) | 0.00957854 prot_O14975 [extracellular] + pmet_HMR_0413_REV [cytosol] => (7Z,10Z,13Z,16Z)-docosatetraenoyl-CoA [cytosol] + AMP [cytosol] + PPi [cytosol] | several | - | - | -
HMR_0413_REVNo4: (reversible) (No4) | 0.00957854 prot_P33121 [extracellular] + pmet_HMR_0413_REV [cytosol] => (7Z,10Z,13Z,16Z)-docosatetraenoyl-CoA [cytosol] + AMP [cytosol] + PPi [cytosol] | several | - | - | -
HMR_0413_REVNo5: (reversible) (No5) | 0.00957854 prot_Q9UKU0 [extracellular] + pmet_HMR_0413_REV [cytosol] => (7Z,10Z,13Z,16Z)-docosatetraenoyl-CoA [cytosol] + AMP [cytosol] + PPi [cytosol] | several | - | - | -
HMR_0413_REVNo6: (reversible) (No6) | 0.00957854 prot_Q9ULC5 [extracellular] + pmet_HMR_0413_REV [cytosol] => (7Z,10Z,13Z,16Z)-docosatetraenoyl-CoA [cytosol] + AMP [cytosol] + PPi [cytosol] | several | - | - | -
HMR_0417_REVNo1: (reversible) (No1) | 0.000231481 prot_O60488 [extracellular] + pmet_HMR_0417_REV [cytosol] => (9Z,12Z,15Z,18Z)-TTA [cytosol] + ATP [cytosol] + CoA [cytosol] | several | - | - | -
HMR_0417_REVNo2: (reversible) (No2) | 0.000231481 prot_O95573 [extracellular] + pmet_HMR_0417_REV [cytosol] => (9Z,12Z,15Z,18Z)-TTA [cytosol] + ATP [cytosol] + CoA [cytosol] | several | - | - | -
HMR_0417_REVNo3: (reversible) (No3) | 0.000231481 prot_O14975 [extracellular] + pmet_HMR_0417_REV [cytosol] => (9Z,12Z,15Z,18Z)-TTA [cytosol] + ATP [cytosol] + CoA [cytosol] | several | - | - | -
HMR_0417_REVNo4: (reversible) (No4) | 0.000231481 prot_P33121 [extracellular] + pmet_HMR_0417_REV [cytosol] => (9Z,12Z,15Z,18Z)-TTA [cytosol] + ATP [cytosol] + CoA [cytosol] | several | - | - | -
HMR_0417_REVNo5: (reversible) (No5) | 0.000231481 prot_Q9UKU0 [extracellular] + pmet_HMR_0417_REV [cytosol] => (9Z,12Z,15Z,18Z)-TTA [cytosol] + ATP [cytosol] + CoA [cytosol] | several | - | - | -
HMR_0417_REVNo6: (reversible) (No6) | 0.000231481 prot_Q9ULC5 [extracellular] + pmet_HMR_0417_REV [cytosol] => (9Z,12Z,15Z,18Z)-TTA [cytosol] + ATP [cytosol] + CoA [cytosol] | several | - | - | -
HMR_0421_REVNo1: (reversible) (No1) | 0.000231481 prot_O60488 [extracellular] + pmet_HMR_0421_REV [cytosol] => (6Z,9Z,12Z,15Z,18Z)-TPA [cytosol] + ATP [cytosol] + CoA [cytosol] | several | - | - | -
HMR_0421_REVNo2: (reversible) (No2) | 0.000231481 prot_O95573 [extracellular] + pmet_HMR_0421_REV [cytosol] => (6Z,9Z,12Z,15Z,18Z)-TPA [cytosol] + ATP [cytosol] + CoA [cytosol] | several | - | - | -
HMR_0421_REVNo3: (reversible) (No3) | 0.000231481 prot_O14975 [extracellular] + pmet_HMR_0421_REV [cytosol] => (6Z,9Z,12Z,15Z,18Z)-TPA [cytosol] + ATP [cytosol] + CoA [cytosol] | several | - | - | -
HMR_0421_REVNo4: (reversible) (No4) | 0.000231481 prot_P33121 [extracellular] + pmet_HMR_0421_REV [cytosol] => (6Z,9Z,12Z,15Z,18Z)-TPA [cytosol] + ATP [cytosol] + CoA [cytosol] | several | - | - | -
HMR_0421_REVNo5: (reversible) (No5) | 0.000231481 prot_Q9UKU0 [extracellular] + pmet_HMR_0421_REV [cytosol] => (6Z,9Z,12Z,15Z,18Z)-TPA [cytosol] + ATP [cytosol] + CoA [cytosol] | several | - | - | -
HMR_0421_REVNo6: (reversible) (No6) | 0.000231481 prot_Q9ULC5 [extracellular] + pmet_HMR_0421_REV [cytosol] => (6Z,9Z,12Z,15Z,18Z)-TPA [cytosol] + ATP [cytosol] + CoA [cytosol] | several | - | - | -
HMR_0425_REVNo1: (reversible) (No1) | 0.000231481 prot_O60488 [extracellular] + pmet_HMR_0425_REV [cytosol] => (4Z,7Z,10Z,13Z,16Z)-DPA [cytosol] + ATP [cytosol] + CoA [cytosol] | several | - | - | -
HMR_0425_REVNo2: (reversible) (No2) | 0.000231481 prot_O95573 [extracellular] + pmet_HMR_0425_REV [cytosol] => (4Z,7Z,10Z,13Z,16Z)-DPA [cytosol] + ATP [cytosol] + CoA [cytosol] | several | - | - | -
HMR_0425_REVNo3: (reversible) (No3) | 0.000231481 prot_O14975 [extracellular] + pmet_HMR_0425_REV [cytosol] => (4Z,7Z,10Z,13Z,16Z)-DPA [cytosol] + ATP [cytosol] + CoA [cytosol] | several | - | - | -
HMR_0425_REVNo4: (reversible) (No4) | 0.000231481 prot_P33121 [extracellular] + pmet_HMR_0425_REV [cytosol] => (4Z,7Z,10Z,13Z,16Z)-DPA [cytosol] + ATP [cytosol] + CoA [cytosol] | several | - | - | -
HMR_0425_REVNo5: (reversible) (No5) | 0.000231481 prot_Q9UKU0 [extracellular] + pmet_HMR_0425_REV [cytosol] => (4Z,7Z,10Z,13Z,16Z)-DPA [cytosol] + ATP [cytosol] + CoA [cytosol] | several | - | - | -
HMR_0425_REVNo6: (reversible) (No6) | 0.000231481 prot_Q9ULC5 [extracellular] + pmet_HMR_0425_REV [cytosol] => (4Z,7Z,10Z,13Z,16Z)-DPA [cytosol] + ATP [cytosol] + CoA [cytosol] | several | - | - | -
HMR_0429_REVNo1: (reversible) (No1) | 0.000231481 prot_O60488 [extracellular] + pmet_HMR_0429_REV [cytosol] => (11Z,14Z)-eicosadienoic acid [cytosol] + ATP [cytosol] + CoA [cytosol] | several | - | - | -
HMR_0429_REVNo2: (reversible) (No2) | 0.000231481 prot_O95573 [extracellular] + pmet_HMR_0429_REV [cytosol] => (11Z,14Z)-eicosadienoic acid [cytosol] + ATP [cytosol] + CoA [cytosol] | several | - | - | -
HMR_0429_REVNo3: (reversible) (No3) | 0.000231481 prot_O14975 [extracellular] + pmet_HMR_0429_REV [cytosol] => (11Z,14Z)-eicosadienoic acid [cytosol] + ATP [cytosol] + CoA [cytosol] | several | - | - | -
HMR_0429_REVNo4: (reversible) (No4) | 0.000231481 prot_P33121 [extracellular] + pmet_HMR_0429_REV [cytosol] => (11Z,14Z)-eicosadienoic acid [cytosol] + ATP [cytosol] + CoA [cytosol] | several | - | - | -
HMR_0429_REVNo5: (reversible) (No5) | 0.000231481 prot_Q9UKU0 [extracellular] + pmet_HMR_0429_REV [cytosol] => (11Z,14Z)-eicosadienoic acid [cytosol] + ATP [cytosol] + CoA [cytosol] | several | - | - | -
HMR_0429_REVNo6: (reversible) (No6) | 0.000231481 prot_Q9ULC5 [extracellular] + pmet_HMR_0429_REV [cytosol] => (11Z,14Z)-eicosadienoic acid [cytosol] + ATP [cytosol] + CoA [cytosol] | several | - | - | -
HMR_0433_REVNo1: (reversible) (No1) | 0.000231481 prot_O60488 [extracellular] + pmet_HMR_0433_REV [cytosol] => (13Z,16Z)-docosadienoic acid [cytosol] + ATP [cytosol] + CoA [cytosol] | several | - | - | -
HMR_0433_REVNo2: (reversible) (No2) | 0.000231481 prot_O95573 [extracellular] + pmet_HMR_0433_REV [cytosol] => (13Z,16Z)-docosadienoic acid [cytosol] + ATP [cytosol] + CoA [cytosol] | several | - | - | -
HMR_0433_REVNo3: (reversible) (No3) | 0.000231481 prot_O14975 [extracellular] + pmet_HMR_0433_REV [cytosol] => (13Z,16Z)-docosadienoic acid [cytosol] + ATP [cytosol] + CoA [cytosol] | several | - | - | -
HMR_0433_REVNo4: (reversible) (No4) | 0.000231481 prot_P33121 [extracellular] + pmet_HMR_0433_REV [cytosol] => (13Z,16Z)-docosadienoic acid [cytosol] + ATP [cytosol] + CoA [cytosol] | several | - | - | -
HMR_0433_REVNo5: (reversible) (No5) | 0.000231481 prot_Q9UKU0 [extracellular] + pmet_HMR_0433_REV [cytosol] => (13Z,16Z)-docosadienoic acid [cytosol] + ATP [cytosol] + CoA [cytosol] | several | - | - | -
HMR_0433_REVNo6: (reversible) (No6) | 0.000231481 prot_Q9ULC5 [extracellular] + pmet_HMR_0433_REV [cytosol] => (13Z,16Z)-docosadienoic acid [cytosol] + ATP [cytosol] + CoA [cytosol] | several | - | - | -
HMR_0437_REVNo1: (reversible) (No1) | 0.00957854 prot_O60488 [extracellular] + pmet_HMR_0437_REV [cytosol] => 10,13,16-docosatrienoyl-CoA [cytosol] + AMP [cytosol] + PPi [cytosol] | several | - | - | -
HMR_0437_REVNo2: (reversible) (No2) | 0.00957854 prot_O95573 [extracellular] + pmet_HMR_0437_REV [cytosol] => 10,13,16-docosatrienoyl-CoA [cytosol] + AMP [cytosol] + PPi [cytosol] | several | - | - | -
HMR_0437_REVNo3: (reversible) (No3) | 0.00957854 prot_O14975 [extracellular] + pmet_HMR_0437_REV [cytosol] => 10,13,16-docosatrienoyl-CoA [cytosol] + AMP [cytosol] + PPi [cytosol] | several | - | - | -
HMR_0437_REVNo4: (reversible) (No4) | 0.00957854 prot_P33121 [extracellular] + pmet_HMR_0437_REV [cytosol] => 10,13,16-docosatrienoyl-CoA [cytosol] + AMP [cytosol] + PPi [cytosol] | several | - | - | -
HMR_0437_REVNo5: (reversible) (No5) | 0.00957854 prot_Q9UKU0 [extracellular] + pmet_HMR_0437_REV [cytosol] => 10,13,16-docosatrienoyl-CoA [cytosol] + AMP [cytosol] + PPi [cytosol] | several | - | - | -
HMR_0437_REVNo6: (reversible) (No6) | 0.00957854 prot_Q9ULC5 [extracellular] + pmet_HMR_0437_REV [cytosol] => 10,13,16-docosatrienoyl-CoA [cytosol] + AMP [cytosol] + PPi [cytosol] | several | - | - | -
HMR_2942_REVNo1: (reversible) (No1) | 0.00957854 prot_O60488 [extracellular] + pmet_HMR_2942_REV [endoplasmic reticulum] => AMP [endoplasmic reticulum] + lauroyl-CoA [endoplasmic reticulum] + PPi [endoplasmic reticulum] | several | - | - | -
HMR_2942_REVNo2: (reversible) (No2) | 0.00957854 prot_O95573 [extracellular] + pmet_HMR_2942_REV [endoplasmic reticulum] => AMP [endoplasmic reticulum] + lauroyl-CoA [endoplasmic reticulum] + PPi [endoplasmic reticulum] | several | - | - | -
HMR_2942_REVNo3: (reversible) (No3) | 0.00957854 prot_O14975 [extracellular] + pmet_HMR_2942_REV [endoplasmic reticulum] => AMP [endoplasmic reticulum] + lauroyl-CoA [endoplasmic reticulum] + PPi [endoplasmic reticulum] | several | - | - | -
HMR_2942_REVNo4: (reversible) (No4) | 0.00957854 prot_P33121 [extracellular] + pmet_HMR_2942_REV [endoplasmic reticulum] => AMP [endoplasmic reticulum] + lauroyl-CoA [endoplasmic reticulum] + PPi [endoplasmic reticulum] | several | - | - | -
HMR_2942_REVNo5: (reversible) (No5) | 0.00957854 prot_Q9UKU0 [extracellular] + pmet_HMR_2942_REV [endoplasmic reticulum] => AMP [endoplasmic reticulum] + lauroyl-CoA [endoplasmic reticulum] + PPi [endoplasmic reticulum] | several | - | - | -
HMR_2942_REVNo6: (reversible) (No6) | 0.00957854 prot_Q9ULC5 [extracellular] + pmet_HMR_2942_REV [endoplasmic reticulum] => AMP [endoplasmic reticulum] + lauroyl-CoA [endoplasmic reticulum] + PPi [endoplasmic reticulum] | several | - | - | -
HMR_2943_REVNo1: (reversible) (No1) | 0.00957854 prot_O60488 [extracellular] + pmet_HMR_2943_REV [endoplasmic reticulum] => AMP [endoplasmic reticulum] + PPi [endoplasmic reticulum] + tridecanoyl-CoA [endoplasmic reticulum] | several | - | - | -
HMR_2943_REVNo2: (reversible) (No2) | 0.00957854 prot_O95573 [extracellular] + pmet_HMR_2943_REV [endoplasmic reticulum] => AMP [endoplasmic reticulum] + PPi [endoplasmic reticulum] + tridecanoyl-CoA [endoplasmic reticulum] | several | - | - | -
HMR_2943_REVNo3: (reversible) (No3) | 0.00957854 prot_O14975 [extracellular] + pmet_HMR_2943_REV [endoplasmic reticulum] => AMP [endoplasmic reticulum] + PPi [endoplasmic reticulum] + tridecanoyl-CoA [endoplasmic reticulum] | several | - | - | -
HMR_2943_REVNo4: (reversible) (No4) | 0.00957854 prot_P33121 [extracellular] + pmet_HMR_2943_REV [endoplasmic reticulum] => AMP [endoplasmic reticulum] + PPi [endoplasmic reticulum] + tridecanoyl-CoA [endoplasmic reticulum] | several | - | - | -
HMR_2943_REVNo5: (reversible) (No5) | 0.00957854 prot_Q9UKU0 [extracellular] + pmet_HMR_2943_REV [endoplasmic reticulum] => AMP [endoplasmic reticulum] + PPi [endoplasmic reticulum] + tridecanoyl-CoA [endoplasmic reticulum] | several | - | - | -
HMR_2943_REVNo6: (reversible) (No6) | 0.00957854 prot_Q9ULC5 [extracellular] + pmet_HMR_2943_REV [endoplasmic reticulum] => AMP [endoplasmic reticulum] + PPi [endoplasmic reticulum] + tridecanoyl-CoA [endoplasmic reticulum] | several | - | - | -
HMR_2944_REVNo1: (reversible) (No1) | 0.00957854 prot_O60488 [extracellular] + pmet_HMR_2944_REV [endoplasmic reticulum] => AMP [endoplasmic reticulum] + myristoyl-CoA [endoplasmic reticulum] + PPi [endoplasmic reticulum] | several | - | - | -
HMR_2944_REVNo2: (reversible) (No2) | 0.00957854 prot_O95573 [extracellular] + pmet_HMR_2944_REV [endoplasmic reticulum] => AMP [endoplasmic reticulum] + myristoyl-CoA [endoplasmic reticulum] + PPi [endoplasmic reticulum] | several | - | - | -
HMR_2944_REVNo3: (reversible) (No3) | 0.00957854 prot_O14975 [extracellular] + pmet_HMR_2944_REV [endoplasmic reticulum] => AMP [endoplasmic reticulum] + myristoyl-CoA [endoplasmic reticulum] + PPi [endoplasmic reticulum] | several | - | - | -
HMR_2944_REVNo4: (reversible) (No4) | 0.00957854 prot_P33121 [extracellular] + pmet_HMR_2944_REV [endoplasmic reticulum] => AMP [endoplasmic reticulum] + myristoyl-CoA [endoplasmic reticulum] + PPi [endoplasmic reticulum] | several | - | - | -
HMR_2944_REVNo5: (reversible) (No5) | 0.00957854 prot_Q9UKU0 [extracellular] + pmet_HMR_2944_REV [endoplasmic reticulum] => AMP [endoplasmic reticulum] + myristoyl-CoA [endoplasmic reticulum] + PPi [endoplasmic reticulum] | several | - | - | -
HMR_2944_REVNo6: (reversible) (No6) | 0.00957854 prot_Q9ULC5 [extracellular] + pmet_HMR_2944_REV [endoplasmic reticulum] => AMP [endoplasmic reticulum] + myristoyl-CoA [endoplasmic reticulum] + PPi [endoplasmic reticulum] | several | - | - | -
HMR_2945_REVNo1: (reversible) (No1) | 0.00957854 prot_O60488 [extracellular] + pmet_HMR_2945_REV [endoplasmic reticulum] => 5-tetradecenoyl-CoA [endoplasmic reticulum] + AMP [endoplasmic reticulum] + PPi [endoplasmic reticulum] | several | - | - | -
HMR_2945_REVNo2: (reversible) (No2) | 0.00957854 prot_O95573 [extracellular] + pmet_HMR_2945_REV [endoplasmic reticulum] => 5-tetradecenoyl-CoA [endoplasmic reticulum] + AMP [endoplasmic reticulum] + PPi [endoplasmic reticulum] | several | - | - | -
HMR_2945_REVNo3: (reversible) (No3) | 0.00957854 prot_O14975 [extracellular] + pmet_HMR_2945_REV [endoplasmic reticulum] => 5-tetradecenoyl-CoA [endoplasmic reticulum] + AMP [endoplasmic reticulum] + PPi [endoplasmic reticulum] | several | - | - | -
HMR_2945_REVNo4: (reversible) (No4) | 0.00957854 prot_P33121 [extracellular] + pmet_HMR_2945_REV [endoplasmic reticulum] => 5-tetradecenoyl-CoA [endoplasmic reticulum] + AMP [endoplasmic reticulum] + PPi [endoplasmic reticulum] | several | - | - | -
HMR_2945_REVNo5: (reversible) (No5) | 0.00957854 prot_Q9UKU0 [extracellular] + pmet_HMR_2945_REV [endoplasmic reticulum] => 5-tetradecenoyl-CoA [endoplasmic reticulum] + AMP [endoplasmic reticulum] + PPi [endoplasmic reticulum] | several | - | - | -
HMR_2945_REVNo6: (reversible) (No6) | 0.00957854 prot_Q9ULC5 [extracellular] + pmet_HMR_2945_REV [endoplasmic reticulum] => 5-tetradecenoyl-CoA [endoplasmic reticulum] + AMP [endoplasmic reticulum] + PPi [endoplasmic reticulum] | several | - | - | -
HMR_2946_REVNo1: (reversible) (No1) | 0.000231481 prot_O60488 [extracellular] + pmet_HMR_2946_REV [endoplasmic reticulum] => (9E)-tetradecenoic acid [endoplasmic reticulum] + ATP [endoplasmic reticulum] + CoA [endoplasmic reticulum] | several | - | - | -
HMR_2946_REVNo2: (reversible) (No2) | 0.000231481 prot_O95573 [extracellular] + pmet_HMR_2946_REV [endoplasmic reticulum] => (9E)-tetradecenoic acid [endoplasmic reticulum] + ATP [endoplasmic reticulum] + CoA [endoplasmic reticulum] | several | - | - | -
HMR_2946_REVNo3: (reversible) (No3) | 0.000231481 prot_O14975 [extracellular] + pmet_HMR_2946_REV [endoplasmic reticulum] => (9E)-tetradecenoic acid [endoplasmic reticulum] + ATP [endoplasmic reticulum] + CoA [endoplasmic reticulum] | several | - | - | -
HMR_2946_REVNo4: (reversible) (No4) | 0.000231481 prot_P33121 [extracellular] + pmet_HMR_2946_REV [endoplasmic reticulum] => (9E)-tetradecenoic acid [endoplasmic reticulum] + ATP [endoplasmic reticulum] + CoA [endoplasmic reticulum] | several | - | - | -
HMR_2946_REVNo5: (reversible) (No5) | 0.000231481 prot_Q9UKU0 [extracellular] + pmet_HMR_2946_REV [endoplasmic reticulum] => (9E)-tetradecenoic acid [endoplasmic reticulum] + ATP [endoplasmic reticulum] + CoA [endoplasmic reticulum] | several | - | - | -
HMR_2946_REVNo6: (reversible) (No6) | 0.000231481 prot_Q9ULC5 [extracellular] + pmet_HMR_2946_REV [endoplasmic reticulum] => (9E)-tetradecenoic acid [endoplasmic reticulum] + ATP [endoplasmic reticulum] + CoA [endoplasmic reticulum] | several | - | - | -
HMR_2947_REVNo1: (reversible) (No1) | 0.000231481 prot_O60488 [extracellular] + pmet_HMR_2947_REV [endoplasmic reticulum] => (7Z)-tetradecenoic acid [endoplasmic reticulum] + ATP [endoplasmic reticulum] + CoA [endoplasmic reticulum] | several | - | - | -
HMR_2947_REVNo2: (reversible) (No2) | 0.000231481 prot_O95573 [extracellular] + pmet_HMR_2947_REV [endoplasmic reticulum] => (7Z)-tetradecenoic acid [endoplasmic reticulum] + ATP [endoplasmic reticulum] + CoA [endoplasmic reticulum] | several | - | - | -
HMR_2947_REVNo3: (reversible) (No3) | 0.000231481 prot_O14975 [extracellular] + pmet_HMR_2947_REV [endoplasmic reticulum] => (7Z)-tetradecenoic acid [endoplasmic reticulum] + ATP [endoplasmic reticulum] + CoA [endoplasmic reticulum] | several | - | - | -
HMR_2947_REVNo4: (reversible) (No4) | 0.000231481 prot_P33121 [extracellular] + pmet_HMR_2947_REV [endoplasmic reticulum] => (7Z)-tetradecenoic acid [endoplasmic reticulum] + ATP [endoplasmic reticulum] + CoA [endoplasmic reticulum] | several | - | - | -
HMR_2947_REVNo5: (reversible) (No5) | 0.000231481 prot_Q9UKU0 [extracellular] + pmet_HMR_2947_REV [endoplasmic reticulum] => (7Z)-tetradecenoic acid [endoplasmic reticulum] + ATP [endoplasmic reticulum] + CoA [endoplasmic reticulum] | several | - | - | -
HMR_2947_REVNo6: (reversible) (No6) | 0.000231481 prot_Q9ULC5 [extracellular] + pmet_HMR_2947_REV [endoplasmic reticulum] => (7Z)-tetradecenoic acid [endoplasmic reticulum] + ATP [endoplasmic reticulum] + CoA [endoplasmic reticulum] | several | - | - | -
HMR_2948_REVNo1: (reversible) (No1) | 0.00957854 prot_O60488 [extracellular] + pmet_HMR_2948_REV [endoplasmic reticulum] => AMP [endoplasmic reticulum] + pentadecanoyl-CoA [endoplasmic reticulum] + PPi [endoplasmic reticulum] | several | - | - | -
HMR_2948_REVNo2: (reversible) (No2) | 0.00957854 prot_O95573 [extracellular] + pmet_HMR_2948_REV [endoplasmic reticulum] => AMP [endoplasmic reticulum] + pentadecanoyl-CoA [endoplasmic reticulum] + PPi [endoplasmic reticulum] | several | - | - | -
HMR_2948_REVNo3: (reversible) (No3) | 0.00957854 prot_O14975 [extracellular] + pmet_HMR_2948_REV [endoplasmic reticulum] => AMP [endoplasmic reticulum] + pentadecanoyl-CoA [endoplasmic reticulum] + PPi [endoplasmic reticulum] | several | - | - | -
HMR_2948_REVNo4: (reversible) (No4) | 0.00957854 prot_P33121 [extracellular] + pmet_HMR_2948_REV [endoplasmic reticulum] => AMP [endoplasmic reticulum] + pentadecanoyl-CoA [endoplasmic reticulum] + PPi [endoplasmic reticulum] | several | - | - | -
HMR_2948_REVNo5: (reversible) (No5) | 0.00957854 prot_Q9UKU0 [extracellular] + pmet_HMR_2948_REV [endoplasmic reticulum] => AMP [endoplasmic reticulum] + pentadecanoyl-CoA [endoplasmic reticulum] + PPi [endoplasmic reticulum] | several | - | - | -
HMR_2948_REVNo6: (reversible) (No6) | 0.00957854 prot_Q9ULC5 [extracellular] + pmet_HMR_2948_REV [endoplasmic reticulum] => AMP [endoplasmic reticulum] + pentadecanoyl-CoA [endoplasmic reticulum] + PPi [endoplasmic reticulum] | several | - | - | -
HMR_2949_REVNo1: (reversible) (No1) | 0.00957854 prot_O60488 [extracellular] + pmet_HMR_2949_REV [endoplasmic reticulum] => AMP [endoplasmic reticulum] + palmitoyl-CoA [endoplasmic reticulum] + PPi [endoplasmic reticulum] | several | - | - | -
HMR_2949_REVNo2: (reversible) (No2) | 0.00957854 prot_O95573 [extracellular] + pmet_HMR_2949_REV [endoplasmic reticulum] => AMP [endoplasmic reticulum] + palmitoyl-CoA [endoplasmic reticulum] + PPi [endoplasmic reticulum] | several | - | - | -
HMR_2949_REVNo3: (reversible) (No3) | 0.00957854 prot_O14975 [extracellular] + pmet_HMR_2949_REV [endoplasmic reticulum] => AMP [endoplasmic reticulum] + palmitoyl-CoA [endoplasmic reticulum] + PPi [endoplasmic reticulum] | several | - | - | -
HMR_2949_REVNo4: (reversible) (No4) | 0.00957854 prot_P33121 [extracellular] + pmet_HMR_2949_REV [endoplasmic reticulum] => AMP [endoplasmic reticulum] + palmitoyl-CoA [endoplasmic reticulum] + PPi [endoplasmic reticulum] | several | - | - | -
HMR_2949_REVNo5: (reversible) (No5) | 0.00957854 prot_Q9UKU0 [extracellular] + pmet_HMR_2949_REV [endoplasmic reticulum] => AMP [endoplasmic reticulum] + palmitoyl-CoA [endoplasmic reticulum] + PPi [endoplasmic reticulum] | several | - | - | -
HMR_2949_REVNo6: (reversible) (No6) | 0.00957854 prot_Q9ULC5 [extracellular] + pmet_HMR_2949_REV [endoplasmic reticulum] => AMP [endoplasmic reticulum] + palmitoyl-CoA [endoplasmic reticulum] + PPi [endoplasmic reticulum] | several | - | - | -
HMR_2951_REVNo1: (reversible) (No1) | 0.00957854 prot_O60488 [extracellular] + pmet_HMR_2951_REV [endoplasmic reticulum] => 7-hexadecenoyl-CoA [endoplasmic reticulum] + AMP [endoplasmic reticulum] + PPi [endoplasmic reticulum] | several | - | - | -
HMR_2951_REVNo2: (reversible) (No2) | 0.00957854 prot_O95573 [extracellular] + pmet_HMR_2951_REV [endoplasmic reticulum] => 7-hexadecenoyl-CoA [endoplasmic reticulum] + AMP [endoplasmic reticulum] + PPi [endoplasmic reticulum] | several | - | - | -
HMR_2951_REVNo3: (reversible) (No3) | 0.00957854 prot_O14975 [extracellular] + pmet_HMR_2951_REV [endoplasmic reticulum] => 7-hexadecenoyl-CoA [endoplasmic reticulum] + AMP [endoplasmic reticulum] + PPi [endoplasmic reticulum] | several | - | - | -
HMR_2951_REVNo4: (reversible) (No4) | 0.00957854 prot_P33121 [extracellular] + pmet_HMR_2951_REV [endoplasmic reticulum] => 7-hexadecenoyl-CoA [endoplasmic reticulum] + AMP [endoplasmic reticulum] + PPi [endoplasmic reticulum] | several | - | - | -
HMR_2951_REVNo5: (reversible) (No5) | 0.00957854 prot_Q9UKU0 [extracellular] + pmet_HMR_2951_REV [endoplasmic reticulum] => 7-hexadecenoyl-CoA [endoplasmic reticulum] + AMP [endoplasmic reticulum] + PPi [endoplasmic reticulum] | several | - | - | -
HMR_2951_REVNo6: (reversible) (No6) | 0.00957854 prot_Q9ULC5 [extracellular] + pmet_HMR_2951_REV [endoplasmic reticulum] => 7-hexadecenoyl-CoA [endoplasmic reticulum] + AMP [endoplasmic reticulum] + PPi [endoplasmic reticulum] | several | - | - | -
HMR_2952_REVNo1: (reversible) (No1) | 0.00957854 prot_O60488 [extracellular] + pmet_HMR_2952_REV [endoplasmic reticulum] => AMP [endoplasmic reticulum] + palmitoleoyl-CoA [endoplasmic reticulum] + PPi [endoplasmic reticulum] | several | - | - | -
HMR_2952_REVNo2: (reversible) (No2) | 0.00957854 prot_O95573 [extracellular] + pmet_HMR_2952_REV [endoplasmic reticulum] => AMP [endoplasmic reticulum] + palmitoleoyl-CoA [endoplasmic reticulum] + PPi [endoplasmic reticulum] | several | - | - | -
HMR_2952_REVNo3: (reversible) (No3) | 0.00957854 prot_O14975 [extracellular] + pmet_HMR_2952_REV [endoplasmic reticulum] => AMP [endoplasmic reticulum] + palmitoleoyl-CoA [endoplasmic reticulum] + PPi [endoplasmic reticulum] | several | - | - | -
HMR_2952_REVNo4: (reversible) (No4) | 0.00957854 prot_P33121 [extracellular] + pmet_HMR_2952_REV [endoplasmic reticulum] => AMP [endoplasmic reticulum] + palmitoleoyl-CoA [endoplasmic reticulum] + PPi [endoplasmic reticulum] | several | - | - | -
HMR_2952_REVNo5: (reversible) (No5) | 0.00957854 prot_Q9UKU0 [extracellular] + pmet_HMR_2952_REV [endoplasmic reticulum] => AMP [endoplasmic reticulum] + palmitoleoyl-CoA [endoplasmic reticulum] + PPi [endoplasmic reticulum] | several | - | - | -
HMR_2952_REVNo6: (reversible) (No6) | 0.00957854 prot_Q9ULC5 [extracellular] + pmet_HMR_2952_REV [endoplasmic reticulum] => AMP [endoplasmic reticulum] + palmitoleoyl-CoA [endoplasmic reticulum] + PPi [endoplasmic reticulum] | several | - | - | -
HMR_2954_REVNo1: (reversible) (No1) | 0.00957854 prot_O60488 [extracellular] + pmet_HMR_2954_REV [endoplasmic reticulum] => AMP [endoplasmic reticulum] + heptadecanoyl-CoA [endoplasmic reticulum] + PPi [endoplasmic reticulum] | several | - | - | -
HMR_2954_REVNo2: (reversible) (No2) | 0.00957854 prot_O95573 [extracellular] + pmet_HMR_2954_REV [endoplasmic reticulum] => AMP [endoplasmic reticulum] + heptadecanoyl-CoA [endoplasmic reticulum] + PPi [endoplasmic reticulum] | several | - | - | -
HMR_2954_REVNo3: (reversible) (No3) | 0.00957854 prot_O14975 [extracellular] + pmet_HMR_2954_REV [endoplasmic reticulum] => AMP [endoplasmic reticulum] + heptadecanoyl-CoA [endoplasmic reticulum] + PPi [endoplasmic reticulum] | several | - | - | -
HMR_2954_REVNo4: (reversible) (No4) | 0.00957854 prot_P33121 [extracellular] + pmet_HMR_2954_REV [endoplasmic reticulum] => AMP [endoplasmic reticulum] + heptadecanoyl-CoA [endoplasmic reticulum] + PPi [endoplasmic reticulum] | several | - | - | -
HMR_2954_REVNo5: (reversible) (No5) | 0.00957854 prot_Q9UKU0 [extracellular] + pmet_HMR_2954_REV [endoplasmic reticulum] => AMP [endoplasmic reticulum] + heptadecanoyl-CoA [endoplasmic reticulum] + PPi [endoplasmic reticulum] | several | - | - | -
HMR_2954_REVNo6: (reversible) (No6) | 0.00957854 prot_Q9ULC5 [extracellular] + pmet_HMR_2954_REV [endoplasmic reticulum] => AMP [endoplasmic reticulum] + heptadecanoyl-CoA [endoplasmic reticulum] + PPi [endoplasmic reticulum] | several | - | - | -
HMR_2955_REVNo1: (reversible) (No1) | 0.000231481 prot_O60488 [extracellular] + pmet_HMR_2955_REV [endoplasmic reticulum] => (10Z)-heptadecenoic acid [endoplasmic reticulum] + ATP [endoplasmic reticulum] + CoA [endoplasmic reticulum] | several | - | - | -
HMR_2955_REVNo2: (reversible) (No2) | 0.000231481 prot_O95573 [extracellular] + pmet_HMR_2955_REV [endoplasmic reticulum] => (10Z)-heptadecenoic acid [endoplasmic reticulum] + ATP [endoplasmic reticulum] + CoA [endoplasmic reticulum] | several | - | - | -
HMR_2955_REVNo3: (reversible) (No3) | 0.000231481 prot_O14975 [extracellular] + pmet_HMR_2955_REV [endoplasmic reticulum] => (10Z)-heptadecenoic acid [endoplasmic reticulum] + ATP [endoplasmic reticulum] + CoA [endoplasmic reticulum] | several | - | - | -
HMR_2955_REVNo4: (reversible) (No4) | 0.000231481 prot_P33121 [extracellular] + pmet_HMR_2955_REV [endoplasmic reticulum] => (10Z)-heptadecenoic acid [endoplasmic reticulum] + ATP [endoplasmic reticulum] + CoA [endoplasmic reticulum] | several | - | - | -
HMR_2955_REVNo5: (reversible) (No5) | 0.000231481 prot_Q9UKU0 [extracellular] + pmet_HMR_2955_REV [endoplasmic reticulum] => (10Z)-heptadecenoic acid [endoplasmic reticulum] + ATP [endoplasmic reticulum] + CoA [endoplasmic reticulum] | several | - | - | -
HMR_2955_REVNo6: (reversible) (No6) | 0.000231481 prot_Q9ULC5 [extracellular] + pmet_HMR_2955_REV [endoplasmic reticulum] => (10Z)-heptadecenoic acid [endoplasmic reticulum] + ATP [endoplasmic reticulum] + CoA [endoplasmic reticulum] | several | - | - | -
HMR_2956_REVNo1: (reversible) (No1) | 0.00957854 prot_O60488 [extracellular] + pmet_HMR_2956_REV [endoplasmic reticulum] => 9-heptadecenoyl-CoA [endoplasmic reticulum] + AMP [endoplasmic reticulum] + PPi [endoplasmic reticulum] | several | - | - | -
HMR_2956_REVNo2: (reversible) (No2) | 0.00957854 prot_O95573 [extracellular] + pmet_HMR_2956_REV [endoplasmic reticulum] => 9-heptadecenoyl-CoA [endoplasmic reticulum] + AMP [endoplasmic reticulum] + PPi [endoplasmic reticulum] | several | - | - | -
HMR_2956_REVNo3: (reversible) (No3) | 0.00957854 prot_O14975 [extracellular] + pmet_HMR_2956_REV [endoplasmic reticulum] => 9-heptadecenoyl-CoA [endoplasmic reticulum] + AMP [endoplasmic reticulum] + PPi [endoplasmic reticulum] | several | - | - | -
HMR_2956_REVNo4: (reversible) (No4) | 0.00957854 prot_P33121 [extracellular] + pmet_HMR_2956_REV [endoplasmic reticulum] => 9-heptadecenoyl-CoA [endoplasmic reticulum] + AMP [endoplasmic reticulum] + PPi [endoplasmic reticulum] | several | - | - | -
HMR_2956_REVNo5: (reversible) (No5) | 0.00957854 prot_Q9UKU0 [extracellular] + pmet_HMR_2956_REV [endoplasmic reticulum] => 9-heptadecenoyl-CoA [endoplasmic reticulum] + AMP [endoplasmic reticulum] + PPi [endoplasmic reticulum] | several | - | - | -
HMR_2956_REVNo6: (reversible) (No6) | 0.00957854 prot_Q9ULC5 [extracellular] + pmet_HMR_2956_REV [endoplasmic reticulum] => 9-heptadecenoyl-CoA [endoplasmic reticulum] + AMP [endoplasmic reticulum] + PPi [endoplasmic reticulum] | several | - | - | -
HMR_2957_REVNo1: (reversible) (No1) | 0.00957854 prot_O60488 [extracellular] + pmet_HMR_2957_REV [endoplasmic reticulum] => AMP [endoplasmic reticulum] + PPi [endoplasmic reticulum] + stearoyl-CoA [endoplasmic reticulum] | several | - | - | -
HMR_2957_REVNo2: (reversible) (No2) | 8.41751e-07 prot_P49753 [extracellular] + pmet_HMR_2957_REV [endoplasmic reticulum] => AMP [endoplasmic reticulum] + PPi [endoplasmic reticulum] + stearoyl-CoA [endoplasmic reticulum] | several | - | - | -
HMR_2957_REVNo3: (reversible) (No3) | 0.00957854 prot_O95573 [extracellular] + pmet_HMR_2957_REV [endoplasmic reticulum] => AMP [endoplasmic reticulum] + PPi [endoplasmic reticulum] + stearoyl-CoA [endoplasmic reticulum] | several | - | - | -
HMR_2957_REVNo4: (reversible) (No4) | 0.00957854 prot_O14975 [extracellular] + pmet_HMR_2957_REV [endoplasmic reticulum] => AMP [endoplasmic reticulum] + PPi [endoplasmic reticulum] + stearoyl-CoA [endoplasmic reticulum] | several | - | - | -
HMR_2957_REVNo5: (reversible) (No5) | 0.00957854 prot_P33121 [extracellular] + pmet_HMR_2957_REV [endoplasmic reticulum] => AMP [endoplasmic reticulum] + PPi [endoplasmic reticulum] + stearoyl-CoA [endoplasmic reticulum] | several | - | - | -
HMR_2957_REVNo6: (reversible) (No6) | 0.00957854 prot_Q9UKU0 [extracellular] + pmet_HMR_2957_REV [endoplasmic reticulum] => AMP [endoplasmic reticulum] + PPi [endoplasmic reticulum] + stearoyl-CoA [endoplasmic reticulum] | several | - | - | -
HMR_2957_REVNo7: (reversible) (No7) | 0.00957854 prot_Q9ULC5 [extracellular] + pmet_HMR_2957_REV [endoplasmic reticulum] => AMP [endoplasmic reticulum] + PPi [endoplasmic reticulum] + stearoyl-CoA [endoplasmic reticulum] | several | - | - | -
HMR_2961_REVNo1: (reversible) (No1) | 0.00957854 prot_O60488 [extracellular] + pmet_HMR_2961_REV [endoplasmic reticulum] => (9E)-octadecenoyl-CoA [endoplasmic reticulum] + AMP [endoplasmic reticulum] + PPi [endoplasmic reticulum] | several | - | - | -
HMR_2961_REVNo2: (reversible) (No2) | 0.00957854 prot_O95573 [extracellular] + pmet_HMR_2961_REV [endoplasmic reticulum] => (9E)-octadecenoyl-CoA [endoplasmic reticulum] + AMP [endoplasmic reticulum] + PPi [endoplasmic reticulum] | several | - | - | -
HMR_2961_REVNo3: (reversible) (No3) | 0.00957854 prot_O14975 [extracellular] + pmet_HMR_2961_REV [endoplasmic reticulum] => (9E)-octadecenoyl-CoA [endoplasmic reticulum] + AMP [endoplasmic reticulum] + PPi [endoplasmic reticulum] | several | - | - | -
HMR_2961_REVNo4: (reversible) (No4) | 0.00957854 prot_P33121 [extracellular] + pmet_HMR_2961_REV [endoplasmic reticulum] => (9E)-octadecenoyl-CoA [endoplasmic reticulum] + AMP [endoplasmic reticulum] + PPi [endoplasmic reticulum] | several | - | - | -
HMR_2961_REVNo5: (reversible) (No5) | 0.00957854 prot_Q9UKU0 [extracellular] + pmet_HMR_2961_REV [endoplasmic reticulum] => (9E)-octadecenoyl-CoA [endoplasmic reticulum] + AMP [endoplasmic reticulum] + PPi [endoplasmic reticulum] | several | - | - | -
HMR_2961_REVNo6: (reversible) (No6) | 0.00957854 prot_Q9ULC5 [extracellular] + pmet_HMR_2961_REV [endoplasmic reticulum] => (9E)-octadecenoyl-CoA [endoplasmic reticulum] + AMP [endoplasmic reticulum] + PPi [endoplasmic reticulum] | several | - | - | -
HMR_2962_REVNo1: (reversible) (No1) | 0.000231481 prot_O60488 [extracellular] + pmet_HMR_2962_REV [endoplasmic reticulum] => (13Z)-octadecenoic acid [endoplasmic reticulum] + ATP [endoplasmic reticulum] + CoA [endoplasmic reticulum] | several | - | - | -
HMR_2962_REVNo2: (reversible) (No2) | 0.000231481 prot_O95573 [extracellular] + pmet_HMR_2962_REV [endoplasmic reticulum] => (13Z)-octadecenoic acid [endoplasmic reticulum] + ATP [endoplasmic reticulum] + CoA [endoplasmic reticulum] | several | - | - | -
HMR_2962_REVNo3: (reversible) (No3) | 0.000231481 prot_O14975 [extracellular] + pmet_HMR_2962_REV [endoplasmic reticulum] => (13Z)-octadecenoic acid [endoplasmic reticulum] + ATP [endoplasmic reticulum] + CoA [endoplasmic reticulum] | several | - | - | -
HMR_2962_REVNo4: (reversible) (No4) | 0.000231481 prot_P33121 [extracellular] + pmet_HMR_2962_REV [endoplasmic reticulum] => (13Z)-octadecenoic acid [endoplasmic reticulum] + ATP [endoplasmic reticulum] + CoA [endoplasmic reticulum] | several | - | - | -
HMR_2962_REVNo5: (reversible) (No5) | 0.000231481 prot_Q9UKU0 [extracellular] + pmet_HMR_2962_REV [endoplasmic reticulum] => (13Z)-octadecenoic acid [endoplasmic reticulum] + ATP [endoplasmic reticulum] + CoA [endoplasmic reticulum] | several | - | - | -
HMR_2962_REVNo6: (reversible) (No6) | 0.000231481 prot_Q9ULC5 [extracellular] + pmet_HMR_2962_REV [endoplasmic reticulum] => (13Z)-octadecenoic acid [endoplasmic reticulum] + ATP [endoplasmic reticulum] + CoA [endoplasmic reticulum] | several | - | - | -
HMR_2963_REVNo1: (reversible) (No1) | 0.00957854 prot_O60488 [extracellular] + pmet_HMR_2963_REV [endoplasmic reticulum] => AMP [endoplasmic reticulum] + cis-vaccenoyl-CoA [endoplasmic reticulum] + PPi [endoplasmic reticulum] | several | - | - | -
HMR_2963_REVNo2: (reversible) (No2) | 0.00957854 prot_O95573 [extracellular] + pmet_HMR_2963_REV [endoplasmic reticulum] => AMP [endoplasmic reticulum] + cis-vaccenoyl-CoA [endoplasmic reticulum] + PPi [endoplasmic reticulum] | several | - | - | -
HMR_2963_REVNo3: (reversible) (No3) | 0.00957854 prot_O14975 [extracellular] + pmet_HMR_2963_REV [endoplasmic reticulum] => AMP [endoplasmic reticulum] + cis-vaccenoyl-CoA [endoplasmic reticulum] + PPi [endoplasmic reticulum] | several | - | - | -
HMR_2963_REVNo4: (reversible) (No4) | 0.00957854 prot_P33121 [extracellular] + pmet_HMR_2963_REV [endoplasmic reticulum] => AMP [endoplasmic reticulum] + cis-vaccenoyl-CoA [endoplasmic reticulum] + PPi [endoplasmic reticulum] | several | - | - | -
HMR_2963_REVNo5: (reversible) (No5) | 0.00957854 prot_Q9UKU0 [extracellular] + pmet_HMR_2963_REV [endoplasmic reticulum] => AMP [endoplasmic reticulum] + cis-vaccenoyl-CoA [endoplasmic reticulum] + PPi [endoplasmic reticulum] | several | - | - | -
HMR_2963_REVNo6: (reversible) (No6) | 0.00957854 prot_Q9ULC5 [extracellular] + pmet_HMR_2963_REV [endoplasmic reticulum] => AMP [endoplasmic reticulum] + cis-vaccenoyl-CoA [endoplasmic reticulum] + PPi [endoplasmic reticulum] | several | - | - | -
HMR_2964_REVNo1: (reversible) (No1) | 0.000231481 prot_O60488 [extracellular] + pmet_HMR_2964_REV [endoplasmic reticulum] => (6Z,9Z)-octadecadienoic acid [endoplasmic reticulum] + ATP [endoplasmic reticulum] + CoA [endoplasmic reticulum] | several | - | - | -
HMR_2964_REVNo2: (reversible) (No2) | 0.000231481 prot_O95573 [extracellular] + pmet_HMR_2964_REV [endoplasmic reticulum] => (6Z,9Z)-octadecadienoic acid [endoplasmic reticulum] + ATP [endoplasmic reticulum] + CoA [endoplasmic reticulum] | several | - | - | -
HMR_2964_REVNo3: (reversible) (No3) | 0.000231481 prot_O14975 [extracellular] + pmet_HMR_2964_REV [endoplasmic reticulum] => (6Z,9Z)-octadecadienoic acid [endoplasmic reticulum] + ATP [endoplasmic reticulum] + CoA [endoplasmic reticulum] | several | - | - | -
HMR_2964_REVNo4: (reversible) (No4) | 0.000231481 prot_P33121 [extracellular] + pmet_HMR_2964_REV [endoplasmic reticulum] => (6Z,9Z)-octadecadienoic acid [endoplasmic reticulum] + ATP [endoplasmic reticulum] + CoA [endoplasmic reticulum] | several | - | - | -
HMR_2964_REVNo5: (reversible) (No5) | 0.000231481 prot_Q9UKU0 [extracellular] + pmet_HMR_2964_REV [endoplasmic reticulum] => (6Z,9Z)-octadecadienoic acid [endoplasmic reticulum] + ATP [endoplasmic reticulum] + CoA [endoplasmic reticulum] | several | - | - | -
HMR_2964_REVNo6: (reversible) (No6) | 0.000231481 prot_Q9ULC5 [extracellular] + pmet_HMR_2964_REV [endoplasmic reticulum] => (6Z,9Z)-octadecadienoic acid [endoplasmic reticulum] + ATP [endoplasmic reticulum] + CoA [endoplasmic reticulum] | several | - | - | -
HMR_2965_REVNo1: (reversible) (No1) | 0.00957854 prot_O60488 [extracellular] + pmet_HMR_2965_REV [endoplasmic reticulum] => AMP [endoplasmic reticulum] + nonadecanoyl-CoA [endoplasmic reticulum] + PPi [endoplasmic reticulum] | several | - | - | -
HMR_2965_REVNo2: (reversible) (No2) | 0.00957854 prot_O95573 [extracellular] + pmet_HMR_2965_REV [endoplasmic reticulum] => AMP [endoplasmic reticulum] + nonadecanoyl-CoA [endoplasmic reticulum] + PPi [endoplasmic reticulum] | several | - | - | -
HMR_2965_REVNo3: (reversible) (No3) | 0.00957854 prot_O14975 [extracellular] + pmet_HMR_2965_REV [endoplasmic reticulum] => AMP [endoplasmic reticulum] + nonadecanoyl-CoA [endoplasmic reticulum] + PPi [endoplasmic reticulum] | several | - | - | -